Fatty acid synthesis in Aerococcus viridans ATCC 11563
Subsystem of AGORA 1.03 Aerococcus viridans ATCC 11563, a genome-scale metabolic model of Aerococcus viridans ATCC 11563. It holds 124 reactions and 6 genes.

reaction | equation | compartment | EC | gene rule | PMID
3-hydroxyacyl-[acyl-carrier-protein] dehydratase (n-C12:1) | (R)-3-hydroxy-cis-dodec-5-enoyl-[acyl-carrier protein] => Water + trans-3-cis-5-dodecenoyl-[acyl-carrier protein] | cytosol | 4.2.1.61 | - | -
enoyl-[acyl-carrier-protein] reductase (NADH) (n-C12:1) | proton + Nicotinamide adenine dinucleotide - reduced + trans-3-cis-5-dodecenoyl-[acyl-carrier protein] => cis-dodec-5-enoyl-[acyl-carrier protein] (n-C12:1) + Nicotinamide adenine dinucleotide | cytosol | 1.3.1.9 | - | -
3-oxoacyl-[acyl-carrier-protein] synthase (n-C14:1) | cis-dodec-5-enoyl-[acyl-carrier protein] (n-C12:1) + proton + Malonyl-[acyl-carrier protein] => 3-oxo-cis-myristol-7-eoyl-[acyl-carrier protein] + acyl carrier protein + carbon dioxide | cytosol | 2.3.1.41 | - | -
acyl-[acyl-carrier-protein] synthetase  (n-C18:0) | acyl carrier protein + ATP + octadecanoate (n-C18:0) => AMP + Octadecanoyl-ACP (n-C18:0ACP) + Diphosphate | cytosol | 6.2.1.20 | - | -
acyl-[acyl-carrier-protein] synthetase  (n-C12:0) | acyl carrier protein + ATP + laurate => AMP + Dodecanoyl-ACP (n-C12:0ACP) + Diphosphate | cytosol | 6.2.1. | - | -
3-oxoacyl-[acyl-carrier-protein] synthase (n-C14:0) | Dodecanoyl-ACP (n-C12:0ACP) + proton + Malonyl-[acyl-carrier protein] => 3-Oxotetradecanoyl-[acyl-carrier protein] + acyl carrier protein + carbon dioxide | cytosol | 2.3.1.86 | unknown gene and g.2789.peg.486 | -
3-oxoacyl-[acyl-carrier-protein] reductase (n-C14:0) | 3-Oxotetradecanoyl-[acyl-carrier protein] + proton + Nicotinamide adenine dinucleotide phosphate - reduced <=> (R)-3-Hydroxytetradecanoyl-[acyl-carrier protein] + Nicotinamide adenine dinucleotide phosphate | cytosol | 1.1.1.100, 2.3.1.-, 2.3.1.85 | g.2789.peg.449 or g.2789.peg.1361 or g.2789.peg.1234 or g.2789.peg.348 | -
3-hydroxyacyl-[acyl-carrier-protein] dehydratase (n-C14:0) | (R)-3-Hydroxytetradecanoyl-[acyl-carrier protein] => Water + trans-Tetradec-2-enoyl-[acyl-carrier protein] | cytosol | 2.3.1.-, 2.3.1.85, 2.3.1.86 | - | -
enoyl-[acyl-carrier-protein] reductase (NADH) (n-C14:0) | proton + Nicotinamide adenine dinucleotide - reduced + trans-Tetradec-2-enoyl-[acyl-carrier protein] => Myristoyl-ACP (n-C14:0ACP) + Nicotinamide adenine dinucleotide | cytosol | 2.3.1.- | - | -
3-oxoacyl-[acyl-carrier-protein] synthase (n-C16:0) | proton + Malonyl-[acyl-carrier protein] + Myristoyl-ACP (n-C14:0ACP) => 3-Oxohexadecanoyl-[acyl-carrier protein] + acyl carrier protein + carbon dioxide | cytosol | 2.3.1.86 | g.2789.peg.486 and unknown gene | -
3-oxoacyl-[acyl-carrier-protein] reductase (n-C16:0) | 3-Oxohexadecanoyl-[acyl-carrier protein] + proton + Nicotinamide adenine dinucleotide phosphate - reduced <=> R-3-hydroxypalmitoyl-[acyl-carrier protein] + Nicotinamide adenine dinucleotide phosphate | cytosol | 1.1.1.100, 2.3.1.-, 2.3.1.85 | g.2789.peg.449 or g.2789.peg.348 or g.2789.peg.1361 or g.2789.peg.1234 | -
3-hydroxyacyl-[acyl-carrier-protein] dehydratase (n-C16:0) | R-3-hydroxypalmitoyl-[acyl-carrier protein] => Water + trans-Hexadec-2-enoyl-[acyl-carrier protein] | cytosol | 2.3.1.-, 2.3.1.85, 2.3.1.86 | - | -
enoyl-[acyl-carrier-protein] reductase (NADH) (n-C16:0) | proton + Nicotinamide adenine dinucleotide - reduced + trans-Hexadec-2-enoyl-[acyl-carrier protein] => Nicotinamide adenine dinucleotide + Palmitoyl-ACP (n-C16:0ACP) | cytosol | 1.3.1.9 | - | -
3-oxoacyl-[acyl-carrier-protein] synthase (n-C18:0) | proton + Malonyl-[acyl-carrier protein] + Palmitoyl-ACP (n-C16:0ACP) => 3-Oxooctadecanoyl-[acyl-carrier protein] + acyl carrier protein + carbon dioxide | cytosol | 2.3.1.41 | unknown gene and g.2789.peg.486 | -
3-oxoacyl-[acyl-carrier-protein] reductase (n-C18:0) | 3-Oxooctadecanoyl-[acyl-carrier protein] + proton + Nicotinamide adenine dinucleotide phosphate - reduced <=> (R)-3-Hydroxyoctadecanoyl-[acyl-carrier protein] + Nicotinamide adenine dinucleotide phosphate | cytosol | 1.1.1.100 | g.2789.peg.1234 or g.2789.peg.1361 or g.2789.peg.348 or g.2789.peg.449 | -
3-hydroxyacyl-[acyl-carrier-protein] dehydratase (n-C18:0) | (R)-3-Hydroxyoctadecanoyl-[acyl-carrier protein] => Water + trans-octadec-2-enoyl-[acyl-carrier protein] | cytosol | 2.3.1.-, 4.2.1.-, 4.2.1.61 | - | -
enoyl-[acyl-carrier-protein] reductase (NADH) (n-C18:0) | proton + Nicotinamide adenine dinucleotide - reduced + trans-octadec-2-enoyl-[acyl-carrier protein] => Nicotinamide adenine dinucleotide + Octadecanoyl-ACP (n-C18:0ACP) | cytosol | 1.3.1.9 | - | -
3-hydroxy-palmetoyl-ACP synthesis | 2 proton + Malonyl-[acyl-carrier protein] + Myristoyl-ACP (n-C14:0ACP) + Nicotinamide adenine dinucleotide phosphate - reduced => R-3-hydroxypalmitoyl-[acyl-carrier protein] + acyl carrier protein + carbon dioxide + Nicotinamide adenine dinucleotide phosphate | cytosol | - | - | -
3-hydroxyacyl-[acyl-carrier-protein] dehydratase (n-C14:1) | (R)-3-hydroxy-cis-myristol-7-eoyl-[acyl-carrier protein] => Water + trans-3-cis-7-myristoleoyl-[acyl-carrier protein] | cytosol | 4.2.1.61 | - | -
enoyl-[acyl-carrier-protein] reductase (NADH) (n-C14:1) | proton + Nicotinamide adenine dinucleotide - reduced + trans-3-cis-7-myristoleoyl-[acyl-carrier protein] => Nicotinamide adenine dinucleotide + cis-tetradec-7-enoyl-[acyl-carrier protein] (n-C14:1) | cytosol | 1.3.1.9 | - | -
3-oxoacyl-[acyl-carrier-protein] synthase (n-C16:1) | proton + Malonyl-[acyl-carrier protein] + cis-tetradec-7-enoyl-[acyl-carrier protein] (n-C14:1) => 3-oxo-cis-palm-9-eoyl-[acyl-carrier protein] + acyl carrier protein + carbon dioxide | cytosol | 2.3.1.41 | - | -
3-hydroxyacyl-[acyl-carrier-protein] dehydratase (n-C16:1) | (R)-3-hydroxy-cis-palm-9-eoyl-[acyl-carrier protein] => Water + trans-3-cis-9-palmitoleoyl-[acyl-carrier protein] | cytosol | 4.2.1.61 | - | -
enoyl-[acyl-carrier-protein] reductase (NADH) (n-C16:1) | proton + Nicotinamide adenine dinucleotide - reduced + trans-3-cis-9-palmitoleoyl-[acyl-carrier protein] => cis-hexadec-9-enoyl-[acyl-carrier protein] (n-C16:1) + Nicotinamide adenine dinucleotide | cytosol | 1.3.1.9 | - | -
3-oxoacyl-[acyl-carrier-protein] synthase (n-C18:1) | proton + cis-hexadec-9-enoyl-[acyl-carrier protein] (n-C16:1) + Malonyl-[acyl-carrier protein] => 3-oxo-cis-vacc-11-enoyl-[acyl-carrier protein] + acyl carrier protein + carbon dioxide | cytosol | 2.3.1.179 | - | -
3-hydroxyacyl-[acyl-carrier-protein] dehydratase (n-C18:1) | (R)-3-hydroxy-cis-vacc-11-enoyl-[acyl-carrier protein] => Water + trans-3-cis-11-vacceoyl-[acyl-carrier protein] | cytosol | 4.2.1.61 | - | -
enoyl-[acyl-carrier-protein] reductase (NADH) (n-C18:1) | proton + Nicotinamide adenine dinucleotide - reduced + trans-3-cis-11-vacceoyl-[acyl-carrier protein] => Nicotinamide adenine dinucleotide + cis-octadec-11-enoyl-[acyl-carrier protein] (n-C18:1) | cytosol | 1.3.1.9 | - | -
10-methyl-undecanoyl-ACPmalonyl-[acyl-carrier-protein] C-acyltransferase (decarboxylating) | 10-methyl-undecanoyl-ACP + proton + Malonyl-[acyl-carrier protein] => 12-methyl-3-oxo-tridecanoyl-ACP + acyl carrier protein + carbon dioxide | cytosol | - | g.2789.peg.486 and unknown gene | -
12-methyl-3-oxo-tridecanoyl-ACPNADP+ oxidoreductase | 12-methyl-3-oxo-tridecanoyl-ACP + proton + Nicotinamide adenine dinucleotide phosphate - reduced <=> 12-methyl-3-hydroxy-tridecanoyl-ACP + Nicotinamide adenine dinucleotide phosphate | cytosol | - | g.2789.peg.348 or g.2789.peg.1234 or g.2789.peg.1361 or g.2789.peg.449 | -
3-oxoacyl-[acyl-carrier-protein] synthase (n-C12:1) | cis-dec-3-enoyl-[acyl-carrier protein] (n-C10:1) + proton + Malonyl-[acyl-carrier protein] => 3-oxo-cis-dodec-5-enoyl-[acyl-carrier protein] + acyl carrier protein + carbon dioxide | cytosol | 2.3.1.41 | - | -
12-methyl-tridecanoyl-ACPmalonyl-[acyl-carrier-protein] C-acyltransferase (decarboxylating) | 12-methyl-tridecanoyl-ACP + proton + Malonyl-[acyl-carrier protein] => 14-methyl-3-oxo-pentadecanoyl-ACP + acyl carrier protein + carbon dioxide | cytosol | - | g.2789.peg.486 and unknown gene | -
14-methyl-3-oxo-pentadecanoyl-ACPNADP+ oxidoreductase | 14-methyl-3-oxo-pentadecanoyl-ACP + proton + Nicotinamide adenine dinucleotide phosphate - reduced <=> 14-methyl-3-hydroxy-pentadecanoyl-ACP + Nicotinamide adenine dinucleotide phosphate | cytosol | - | g.2789.peg.449 or g.2789.peg.348 or g.2789.peg.1361 or g.2789.peg.1234 | -
2-methylpropionyl-ACPmalonyl-[acyl-carrier-protein] C-acyltransferase (decarboxylating) | 2-methylpropionyl-ACP,isobutyryl-ACP + proton + Malonyl-[acyl-carrier protein] => 4-methyl-3-oxo-pentanoyl-ACP + acyl carrier protein + carbon dioxide | cytosol | - | unknown gene and g.2789.peg.486 | -
4-methyl-3-oxo-pentanoyl-ACPNADP+ oxidoreductase | 4-methyl-3-oxo-pentanoyl-ACP + proton + Nicotinamide adenine dinucleotide phosphate - reduced <=> 4-methyl-3-hydroxy-pentanoyl-ACP + Nicotinamide adenine dinucleotide phosphate | cytosol | - | g.2789.peg.1361 or g.2789.peg.1234 or g.2789.peg.348 or g.2789.peg.449 | -
3-methylbutanoyl-ACPmalonyl-[acyl-carrier-protein] C-acyltransferase (decarboxylating) | 3-methylbutanoyl-ACP,isovaleryl-ACP + proton + Malonyl-[acyl-carrier protein] => 5-methyl-3-oxo-hexanoyl-ACP + acyl carrier protein + carbon dioxide | cytosol | - | unknown gene and g.2789.peg.486 | -
5-methyl-3-oxo-hexanoyl-ACPNADP+ oxidoreductase | 5-methyl-3-oxo-hexanoyl-ACP + proton + Nicotinamide adenine dinucleotide phosphate - reduced <=> 5-methyl-3-hydroxy-hexanoyl-ACP + Nicotinamide adenine dinucleotide phosphate | cytosol | - | g.2789.peg.348 or g.2789.peg.1361 or g.2789.peg.1234 or g.2789.peg.449 | -
5-methyl-3-hydroxy-hexanoyl-ACP hydro-lyase | 5-methyl-3-hydroxy-hexanoyl-ACP => 5-methyl-trans-hex-2-enoyl-ACP + Water | cytosol | - | unknown gene | -
5mthex2eACP[c][e]:nad[c]P+ oxidoreductase (A-specific) | 5-methyl-trans-hex-2-enoyl-ACP + proton + Nicotinamide adenine dinucleotide phosphate - reduced => 5-methyl-hexanoyl-ACP + Nicotinamide adenine dinucleotide phosphate | cytosol | - | unknown gene | -
5-methyl-hexanoyl-ACPmalonyl-[acyl-carrier-protein] C-acyltransferase (decarboxylating) | 5-methyl-hexanoyl-ACP + proton + Malonyl-[acyl-carrier protein] => 7-methyl-3-oxo-octanoyl-ACP + acyl carrier protein + carbon dioxide | cytosol | - | unknown gene and g.2789.peg.486 | -
7-methyl-3-oxo-octanoyl-ACPNADP+ oxidoreductase | 7-methyl-3-oxo-octanoyl-ACP + proton + Nicotinamide adenine dinucleotide phosphate - reduced <=> 7-methyl-3-hydroxy-octanoyl-ACP + Nicotinamide adenine dinucleotide phosphate | cytosol | - | g.2789.peg.348 or g.2789.peg.1234 or g.2789.peg.1361 or g.2789.peg.449 | -
7-methyl-3-hydroxy-octanoyl-ACP hydro-lyase | 7-methyl-3-hydroxy-octanoyl-ACP => 7-methyl-trans-oct-2-enoyl-ACP + Water | cytosol | - | unknown gene | -
7mtoct2eACP[c][e]:nad[c]P+ oxidoreductase (A-specific) | 7-methyl-trans-oct-2-enoyl-ACP + proton + Nicotinamide adenine dinucleotide phosphate - reduced => 7-methyl-octanoyl-ACP + Nicotinamide adenine dinucleotide phosphate | cytosol | - | unknown gene | -
7-methyl-octanoyl-ACPmalonyl-[acyl-carrier-protein] C-acyltransferase (decarboxylating) | 7-methyl-octanoyl-ACP + proton + Malonyl-[acyl-carrier protein] => 9-methyl-3-oxo-decanoyl-ACP + acyl carrier protein + carbon dioxide | cytosol | - | g.2789.peg.486 and unknown gene | -
9-methyl-3-oxo-decanoyl-ACPNADP+ oxidoreductase | 9-methyl-3-oxo-decanoyl-ACP + proton + Nicotinamide adenine dinucleotide phosphate - reduced <=> 9-methyl-3-hydroxy-decanoyl-ACP + Nicotinamide adenine dinucleotide phosphate | cytosol | - | g.2789.peg.449 or g.2789.peg.348 or g.2789.peg.1361 or g.2789.peg.1234 | -
9-methyl-3-hydroxy-decanoyl-ACP hydro-lyase | 9-methyl-3-hydroxy-decanoyl-ACP => 9-methyl-trans-dec-2-enoyl-ACP + Water | cytosol | - | unknown gene | -
9-methyl-trans-dec-2-enoyl-ACPNAD+ oxidoreductase (A-specific) | 9-methyl-trans-dec-2-enoyl-ACP + proton + Nicotinamide adenine dinucleotide - reduced => 9-methyl-decanoyl-ACP + Nicotinamide adenine dinucleotide | cytosol | - | unknown gene | -
9-methyl-decanoyl-ACPmalonyl-[acyl-carrier-protein] C-acyltransferase (decarboxylating) | 9-methyl-decanoyl-ACP + proton + Malonyl-[acyl-carrier protein] => 11-methyl-3-oxo-dodecanoyl-ACP + acyl carrier protein + carbon dioxide | cytosol | - | unknown gene and g.2789.peg.486 | -
11-methyl-3-oxo-dodecanoyl-ACPNADP+ oxidoreductase | 11-methyl-3-oxo-dodecanoyl-ACP + proton + Nicotinamide adenine dinucleotide phosphate - reduced <=> 11-methyl-3-hydroxy-dodecanoyl-ACP + Nicotinamide adenine dinucleotide phosphate | cytosol | - | g.2789.peg.348 or g.2789.peg.1361 or g.2789.peg.1234 or g.2789.peg.449 | -
11-methyl-3-hydroxy-dodecanoyl-ACP hydro-lyase | 11-methyl-3-hydroxy-dodecanoyl-ACP => 11-methyl-trans-dodec-2-enoyl-ACP + Water | cytosol | - | unknown gene | -
11-methyl-trans-dodec-2-enoyl-ACPNAD+ oxidoreductase (A-specific) | 11-methyl-trans-dodec-2-enoyl-ACP + proton + Nicotinamide adenine dinucleotide - reduced => 11-methyl-dodecanoyl-ACP + Nicotinamide adenine dinucleotide | cytosol | - | unknown gene | -
11-methyl-dodecanoyl-ACPmalonyl-[acyl-carrier-protein] C-acyltransferase (decarboxylating) | 11-methyl-dodecanoyl-ACP + proton + Malonyl-[acyl-carrier protein] => 13-methyl-3-oxo-tetra-decanoyl-ACP + acyl carrier protein + carbon dioxide | cytosol | - | g.2789.peg.486 and unknown gene | -
13-methyl-3-oxo-tetra-decanoyl-ACPNADP+ oxidoreductase | 13-methyl-3-oxo-tetra-decanoyl-ACP + proton + Nicotinamide adenine dinucleotide phosphate - reduced <=> 13-methyl-3-hydroxy-tetra-decanoyl-ACP + Nicotinamide adenine dinucleotide phosphate | cytosol | - | g.2789.peg.348 or g.2789.peg.1234 or g.2789.peg.1361 or g.2789.peg.449 | -
13-methyl-3-hydroxy-tetra-decanoyl-ACP hydro-lyase | 13-methyl-3-hydroxy-tetra-decanoyl-ACP => 13-methyl-trans-tetra-dec-2-enoyl-ACP + Water | cytosol | - | unknown gene | -
13-methyl-trans-tetra-dec-2-enoyl-ACPNAD+ oxidoreductase (A-specific) | 13-methyl-trans-tetra-dec-2-enoyl-ACP + proton + Nicotinamide adenine dinucleotide - reduced => 13-methyl-tetra-decanoyl-ACP + Nicotinamide adenine dinucleotide | cytosol | - | unknown gene | -
13-methyl-tetra-decanoyl-ACPmalonyl-[acyl-carrier-protein] C-acyltransferase (decarboxylating) | 13-methyl-tetra-decanoyl-ACP + proton + Malonyl-[acyl-carrier protein] => 15-methyl-3-oxo-hexa-decanoyl-ACP + acyl carrier protein + carbon dioxide | cytosol | - | unknown gene and g.2789.peg.486 | -
15-methyl-3-oxo-hexa-decanoyl-ACPNADP+ oxidoreductase | 15-methyl-3-oxo-hexa-decanoyl-ACP + proton + Nicotinamide adenine dinucleotide phosphate - reduced <=> 15-methyl-3-hydroxy-hexa-decanoyl-ACP + Nicotinamide adenine dinucleotide phosphate | cytosol | - | g.2789.peg.449 or g.2789.peg.348 or g.2789.peg.1361 or g.2789.peg.1234 | -
15-methyl-3-hydroxy-hexa-decanoyl-ACP hydro-lyase | 15-methyl-3-hydroxy-hexa-decanoyl-ACP => 15-methyl-trans-hexa-dec-2-enoyl-ACP + Water | cytosol | - | unknown gene | -
15mtpalm2eACP[c][e]:nad[c]P+ oxidoreductase (A-specific) | 15-methyl-trans-hexa-dec-2-enoyl-ACP + proton + Nicotinamide adenine dinucleotide phosphate - reduced => 15-methyl-hexa-decanoyl-ACP + Nicotinamide adenine dinucleotide phosphate | cytosol | - | unknown gene | -
4-methyl-3-oxo-hexanoyl-ACPmalonyl-[acyl-carrier-protein] C-acyltransferase (decarboxylating) | 2-methylbutanoyl-ACP,2-methylbutyryl-ACP + proton + Malonyl-[acyl-carrier protein] => 4-methyl-3-oxo-hexanoyl-ACP + acyl carrier protein + carbon dioxide | cytosol | - | g.2789.peg.486 and unknown gene | -
4-methyl-3-oxo-hexanoyl-ACPNADP+ oxidoreductase | 4-methyl-3-oxo-hexanoyl-ACP + proton + Nicotinamide adenine dinucleotide phosphate - reduced <=> 4-methyl-3-hydroxy-hexanoyl-ACP + Nicotinamide adenine dinucleotide phosphate | cytosol | - | g.2789.peg.449 or g.2789.peg.348 or g.2789.peg.1361 or g.2789.peg.1234 | -
4-methyl-3-hydroxy-hexanoyl-ACP hydro-lyase | 4-methyl-3-hydroxy-hexanoyl-ACP => 4-methyl-trans-hex-2-enoyl-ACP + Water | cytosol | - | unknown gene | -
4mthex2eACP[c][e]:nad[c]P+ oxidoreductase (A-specific) | 4-methyl-trans-hex-2-enoyl-ACP + proton + Nicotinamide adenine dinucleotide phosphate - reduced => 4-methyl-hexanoyl-ACP + Nicotinamide adenine dinucleotide phosphate | cytosol | - | unknown gene | -
4-methyl-hexanoyl-ACPmalonyl-[acyl-carrier-protein] C-acyltransferase (decarboxylating) | 4-methyl-hexanoyl-ACP + proton + Malonyl-[acyl-carrier protein] => 6-methyl-3-oxo-octanoyl-ACP + acyl carrier protein + carbon dioxide | cytosol | - | g.2789.peg.486 and unknown gene | -
6-methyl-3-oxo-octanoyl-ACPNADP+ oxidoreductase | 6-methyl-3-oxo-octanoyl-ACP + proton + Nicotinamide adenine dinucleotide phosphate - reduced <=> 6-methyl-3-hydroxy-octanoyl-ACP + Nicotinamide adenine dinucleotide phosphate | cytosol | - | g.2789.peg.1234 or g.2789.peg.1361 or g.2789.peg.348 or g.2789.peg.449 | -
6-methyl-3-hydroxy-octanoyl-ACP hydro-lyase | 6-methyl-3-hydroxy-octanoyl-ACP => 6-methyl-trans-oct-2-enoyl-ACP + Water | cytosol | - | unknown gene | -
6-methyl-trans-oct-2-enoyl-ACPNAD+ oxidoreductase (A-specific) | 6-methyl-trans-oct-2-enoyl-ACP + proton + Nicotinamide adenine dinucleotide - reduced => 6-methyl-octanoyl-ACP + Nicotinamide adenine dinucleotide | cytosol | - | unknown gene | -
6-methyl-octanoyl-ACPmalonyl-[acyl-carrier-protein] C-acyltransferase (decarboxylating) | 6-methyl-octanoyl-ACP + proton + Malonyl-[acyl-carrier protein] => 8-methyl-3-oxo-decanoyl-ACP + acyl carrier protein + carbon dioxide | cytosol | - | unknown gene and g.2789.peg.486 | -
8-methyl-3-oxo-decanoyl-ACPNADP+ oxidoreductase | 8-methyl-3-oxo-decanoyl-ACP + proton + Nicotinamide adenine dinucleotide phosphate - reduced <=> 8-methyl-3-hydroxy-decanoyl-ACP + Nicotinamide adenine dinucleotide phosphate | cytosol | - | g.2789.peg.1361 or g.2789.peg.1234 or g.2789.peg.348 or g.2789.peg.449 | -
8-methyl-3-hydroxy-decanoyl-ACP hydro-lyase | 8-methyl-3-hydroxy-decanoyl-ACP => 8-methyl-trans-dec-2-enoyl-ACP + Water | cytosol | - | unknown gene | -
8-methyl-trans-dec-2-enoyl-ACPNAD+ oxidoreductase (A-specific) | 8-methyl-trans-dec-2-enoyl-ACP + proton + Nicotinamide adenine dinucleotide - reduced => 8-methyl-decanoyl-ACP + Nicotinamide adenine dinucleotide | cytosol | - | unknown gene | -
8-methyl-decanoyl-ACPmalonyl-[acyl-carrier-protein] C-acyltransferase (decarboxylating) | 8-methyl-decanoyl-ACP + proton + Malonyl-[acyl-carrier protein] => 10-methyl-3-oxo-dodecanoyl-ACP + acyl carrier protein + carbon dioxide | cytosol | - | g.2789.peg.486 and unknown gene | -
10-methyl-3-oxo-dodecanoyl-ACPNADP+ oxidoreductase | 10-methyl-3-oxo-dodecanoyl-ACP + proton + Nicotinamide adenine dinucleotide phosphate - reduced <=> 10-methyl-3-hydroxy-dodecanoyl-ACP + Nicotinamide adenine dinucleotide phosphate | cytosol | - | g.2789.peg.449 or g.2789.peg.348 or g.2789.peg.1234 or g.2789.peg.1361 | -
10-methyl-3-hydroxy-dodecanoyl-ACP hydro-lyase | 10-methyl-3-hydroxy-dodecanoyl-ACP => 10-methyl-trans-dodec-2-enoyl-ACP + Water | cytosol | - | unknown gene | -
10mtddec2eACP[c][e]:nad[c]P+ oxidoreductase (A-specific) | 10-methyl-trans-dodec-2-enoyl-ACP + proton + Nicotinamide adenine dinucleotide phosphate - reduced => 10-methyl-dodecanoyl-ACP + Nicotinamide adenine dinucleotide phosphate | cytosol | - | unknown gene | -
10-methyl-dodecanoyl-ACPmalonyl-[acyl-carrier-protein] C-acyltransferase (decarboxylating) | 10-methyl-dodecanoyl-ACP + proton + Malonyl-[acyl-carrier protein] => 12-methyl-3-oxo-tetra-decanoyl-ACP + acyl carrier protein + carbon dioxide | cytosol | - | g.2789.peg.486 and unknown gene | -
12-methyl-3-oxo-tetra-decanoyl-ACPNADP+ oxidoreductase | 12-methyl-3-oxo-tetra-decanoyl-ACP + proton + Nicotinamide adenine dinucleotide phosphate - reduced <=> 12-methyl-3-hydroxy-tetra-decanoyl-ACP + Nicotinamide adenine dinucleotide phosphate | cytosol | - | g.2789.peg.449 or g.2789.peg.1234 or g.2789.peg.1361 or g.2789.peg.348 | -
12-methyl-3-hydroxy-tetra-decanoyl-ACP hydro-lyase | 12-methyl-3-hydroxy-tetra-decanoyl-ACP => 12-methyl-trans-tetra-dec-2-enoyl-ACP + Water | cytosol | - | unknown gene | -
12-methyl-trans-tetra-dec-2-enoyl-ACPNAD+ oxidoreductase (A-specific) | 12-methyl-trans-tetra-dec-2-enoyl-ACP + proton + Nicotinamide adenine dinucleotide - reduced => 12-methyl-tetra-decanoyl-ACP + Nicotinamide adenine dinucleotide | cytosol | - | unknown gene | -
12-methyl-tetra-decanoyl-ACPmalonyl-[acyl-carrier-protein] C-acyltransferase (decarboxylating) | 12-methyl-tetra-decanoyl-ACP + proton + Malonyl-[acyl-carrier protein] => 14-methyl-3-oxo-hexa-decanoyl-ACP + acyl carrier protein + carbon dioxide | cytosol | - | unknown gene and g.2789.peg.486 | -
14-methyl-3-oxo-hexa-decanoyl-ACPNADP+ oxidoreductase | 14-methyl-3-oxo-hexa-decanoyl-ACP + proton + Nicotinamide adenine dinucleotide phosphate - reduced <=> 14-methyl-3-hydroxy-hexa-decanoyl-ACP + Nicotinamide adenine dinucleotide phosphate | cytosol | - | g.2789.peg.449 or g.2789.peg.1234 or g.2789.peg.1361 or g.2789.peg.348 | -
14-methyl-3-hydroxy-hexa-decanoyl-ACP hydro-lyase | 14-methyl-3-hydroxy-hexa-decanoyl-ACP => 14-methyl-trans-hexa-dec-2-enoyl-ACP + Water | cytosol | - | unknown gene | -
14mtpalm2eACP[c][e]:nad[c]P+ oxidoreductase (A-specific) | 14-methyl-trans-hexa-dec-2-enoyl-ACP + proton + Nicotinamide adenine dinucleotide phosphate - reduced => 14-methyl-hexa-decanoyl-ACP + Nicotinamide adenine dinucleotide phosphate | cytosol | - | unknown gene | -
4-methyl-pentanoyl-ACPmalonyl-[acyl-carrier-protein] C-acyltransferase (decarboxylating) | 4-methyl-pentanoyl-ACP + proton + Malonyl-[acyl-carrier protein] => 6-methyl-3-oxo-heptanoyl-ACP + acyl carrier protein + carbon dioxide | cytosol | - | unknown gene and g.2789.peg.486 | -
6-methyl-3-oxo-heptanoyl-ACPNADP+ oxidoreductase | 6-methyl-3-oxo-heptanoyl-ACP + proton + Nicotinamide adenine dinucleotide phosphate - reduced <=> 6-methyl-3-hydroxy-heptanoyl-ACP + Nicotinamide adenine dinucleotide phosphate | cytosol | - | g.2789.peg.348 or g.2789.peg.1361 or g.2789.peg.1234 or g.2789.peg.449 | -
6-methyl-heptanoyl-ACPmalonyl-[acyl-carrier-protein] C-acyltransferase (decarboxylating) | 6-methyl-heptanoyl-ACP + proton + Malonyl-[acyl-carrier protein] => 8-methyl-3-oxo-nonanoyl-ACP + acyl carrier protein + carbon dioxide | cytosol | - | g.2789.peg.486 and unknown gene | -
8-methyl-3-oxo-nonanoyl-ACPNADP+ oxidoreductase | 8-methyl-3-oxo-nonanoyl-ACP + proton + Nicotinamide adenine dinucleotide phosphate - reduced <=> 8-methyl-3-hydroxy-nonanoyl-ACP + Nicotinamide adenine dinucleotide phosphate | cytosol | - | g.2789.peg.348 or g.2789.peg.1234 or g.2789.peg.1361 or g.2789.peg.449 | -
8-methyl-nonanoyl-ACPmalonyl-[acyl-carrier-protein] C-acyltransferase (decarboxylating) | 8-methyl-nonanoyl-ACP + proton + Malonyl-[acyl-carrier protein] => 10-methyl-3-oxo-undecanoyl-ACP + acyl carrier protein + carbon dioxide | cytosol | - | unknown gene and g.2789.peg.486 | -
10-methyl-3-oxo-undecanoyl-ACPNADP+ oxidoreductase | 10-methyl-3-oxo-undecanoyl-ACP + proton + Nicotinamide adenine dinucleotide phosphate - reduced <=> 10-methyl-3-hydroxy-undecanoyl-ACP + Nicotinamide adenine dinucleotide phosphate | cytosol | - | g.2789.peg.449 or g.2789.peg.348 or g.2789.peg.1361 or g.2789.peg.1234 | -
3-hydroxyacyl-CoA dehydratase (3-hydroxyisobutyryl-CoA) | 2-Methylprop-2-enoyl-CoA + Water => (S)-3-Hydroxyisobutyryl-CoA | cytosol | 4.2.1.17 | g.2789.peg.68 or g.2789.peg.68 | -
2-Methylprop-2-enoyl-CoA (2-Methylbut-2-enoyl-CoA) | 2-methylcrotonoyl-CoA(4-) + Water <=> (2S,3S)-3-hydroxy-2-methylbutanoyl-CoA(4-) | cytosol | - | g.2789.peg.68 | -
3-hydroxyacyl-CoA dehydrogenase (2-Methylacetoacetyl-CoA) | (2S,3S)-3-hydroxy-2-methylbutanoyl-CoA(4-) + Nicotinamide adenine dinucleotide <=> 2-methylacetoacetyl-CoA(4-) + proton + Nicotinamide adenine dinucleotide - reduced | cytosol | 1.1.1.178, 1.1.1.35 | (g.2789.peg.68 and unknown gene) or g.2789.peg.68 | -
3-hydroxyacyl-CoA dehydrogenase (acetoacetyl-CoA) | Acetoacetyl-CoA + proton + Nicotinamide adenine dinucleotide - reduced <=> (S)-3-hydroxybutanoyl-CoA(4-) + Nicotinamide adenine dinucleotide | cytosol | 1.1.1.35 | (g.2789.peg.68 and unknown gene) or g.2789.peg.68 | -
3-hydroxyacyl-CoA dehydratase (3-hydroxybutanoyl-CoA) | (S)-3-hydroxybutanoyl-CoA(4-) <=> crotonoyl-CoA(4-) + Water | cytosol | 4.2.1.150, 4.2.1.17, 4.2.1.55 | g.2789.peg.68 | -
3-hydroxyacyl-CoA dehydrogenase (3-oxohexanoyl-CoA) | 3-Oxohexanoyl-CoA + proton + Nicotinamide adenine dinucleotide - reduced <=> (S)-3-Hydroxyhexanoyl-CoA + Nicotinamide adenine dinucleotide | cytosol | 1.1.1.211, 1.1.1.35 | (g.2789.peg.68 and unknown gene) or g.2789.peg.68 | -
3-hydroxyacyl-CoA dehydrogenase (3-oxooctanoyl-CoA) | 3-Oxooctanoyl-CoA + proton + Nicotinamide adenine dinucleotide - reduced <=> (S)-3-Hydroxyoctanoyl-CoA + Nicotinamide adenine dinucleotide | cytosol | 1.1.1.211, 1.1.1.35 | (unknown gene and g.2789.peg.68) or g.2789.peg.68 | -
3-hydroxyacyl-CoA dehydratase (3-hydroxyoctanoyl-CoA) | (S)-3-Hydroxyoctanoyl-CoA <=> Water + trans-Oct-2-enoyl-CoA | cytosol | 4.2.1.17, 4.2.1.74 | g.2789.peg.68 | -
3-hydroxyacyl-CoA dehydrogenase (3-oxodecanoyl-CoA) | 3-Oxodecanoyl-CoA + proton + Nicotinamide adenine dinucleotide - reduced <=> (S)-3-Hydroxydecanoyl-CoA + Nicotinamide adenine dinucleotide | cytosol | 1.1.1.211, 1.1.1.35 | (unknown gene and g.2789.peg.68) or g.2789.peg.68 | -
3-hydroxyacyl-CoA dehydratase (3-hydroxydecanoyl-CoA) | (S)-3-Hydroxydecanoyl-CoA <=> trans-Dec-2-enoyl-CoA + Water | cytosol | 4.2.1.17, 4.2.1.74 | g.2789.peg.68 | -
3-hydroxyacyl-CoA dehydrogenase (3-oxododecanoyl-CoA) | 3-Oxododecanoyl-CoA + proton + Nicotinamide adenine dinucleotide - reduced <=> (S)-3-Hydroxydodecanoyl-CoA + Nicotinamide adenine dinucleotide | cytosol | 1.1.1.211, 1.1.1.35 | (g.2789.peg.68 and unknown gene) or g.2789.peg.68 | -
3-hydroxyacyl-CoA dehydratase (3-hydroxydodecanoyl-CoA) | (S)-3-Hydroxydodecanoyl-CoA <=> trans-Dodec-2-enoyl-CoA + Water | cytosol | 4.2.1.17, 4.2.1.74 | g.2789.peg.68 | -
3-hydroxyacyl-CoA dehydrogenase (3-oxotetradecanoyl-CoA) | 3-Oxotetradecanoyl-CoA + proton + Nicotinamide adenine dinucleotide - reduced <=> (S)-3-Hydroxytetradecanoyl-CoA + Nicotinamide adenine dinucleotide | cytosol | 1.1.1.211, 1.1.1.35 | (unknown gene and g.2789.peg.68) or g.2789.peg.68 | -
3-hydroxyacyl-CoA dehydratase (3-hydroxytetradecanoyl-CoA) | (S)-3-Hydroxytetradecanoyl-CoA <=> Water + trans-Tetradec-2-enoyl-CoA | cytosol | 4.2.1.17, 4.2.1.74 | g.2789.peg.68 | -
3-hydroxyacyl-CoA dehydrogenase (3-oxohexadecanoyl-CoA) | 3-oxopalmitoyl-CoA(4-) + proton + Nicotinamide adenine dinucleotide - reduced <=> (S)-3-Hydroxyhexadecanoyl-CoA + Nicotinamide adenine dinucleotide | cytosol | 1.1.1.211, 1.1.1.35 | (unknown gene and g.2789.peg.68) or g.2789.peg.68 | -
3-hydroxyacyl-CoA dehydratase (3-hydroxyhexadecanoyl-CoA) | (S)-3-Hydroxyhexadecanoyl-CoA <=> Water + trans-Hexadec-2-enoyl-CoA | cytosol | 4.2.1.17, 4.2.1.74 | g.2789.peg.68 | -
3-hydroxyadipyl-CoA dehydrogenase (NADH) | (3S)-3-Hydroxyadipyl-CoA + Nicotinamide adenine dinucleotide => proton + Nicotinamide adenine dinucleotide - reduced + 3-Oxoadipyl-CoA | cytosol | 1.1.1.157, 1.1.1.35 | (g.2789.peg.68 and unknown gene) or g.2789.peg.68 | -
beta-ketoacyl-ACP synthase | Acetyl-ACP + proton + Malonyl-[acyl-carrier protein] => acyl carrier protein + Acetoacetyl-ACP + carbon dioxide | cytosol | 2.3.1.-, 2.3.1.179, 2.3.1.180 | unknown gene and g.2789.peg.486 | -
3-oxoacyl-[acyl-carrier-protein] reductase (n-C4:0) | Acetoacetyl-ACP + proton + Nicotinamide adenine dinucleotide phosphate - reduced <=> (3R)-3-Hydroxyacyl-[acyl-carrier protein] + Nicotinamide adenine dinucleotide phosphate | cytosol | 1.1.1.100 | g.2789.peg.449 or g.2789.peg.1234 or g.2789.peg.1361 or g.2789.peg.348 | -
3-hydroxyacyl-[acyl-carrier-protein] dehydratase (n-C4:0) | (3R)-3-Hydroxyacyl-[acyl-carrier protein] => But-2-enoyl-[acyl-carrier protein] + Water | cytosol | 4.2.1.58 | - | -
enoyl-[acyl-carrier-protein] reductase (NADH) (n-C4:0) | But-2-enoyl-[acyl-carrier protein] + proton + Nicotinamide adenine dinucleotide - reduced => Butyryl-ACP (n-C4:0ACP) + Nicotinamide adenine dinucleotide | cytosol | 2.3.1.- | - | -
3-oxoacyl-[acyl-carrier-protein] synthase (n-C6:0) | Butyryl-ACP (n-C4:0ACP) + proton + Malonyl-[acyl-carrier protein] => 3-Oxohexanoyl-[acyl-carrier protein] + acyl carrier protein + carbon dioxide | cytosol | 2.3.1.86 | g.2789.peg.486 and unknown gene | -
3-oxoacyl-[acyl-carrier-protein] reductase (n-C6:0) | 3-Oxohexanoyl-[acyl-carrier protein] + proton + Nicotinamide adenine dinucleotide phosphate - reduced <=> (R)-3-Hydroxyhexanoyl-[acyl-carrier protein] + Nicotinamide adenine dinucleotide phosphate | cytosol | 1.1.1.100, 2.3.1.-, 2.3.1.85 | g.2789.peg.449 or g.2789.peg.1361 or g.2789.peg.1234 or g.2789.peg.348 | -
3-hydroxyacyl-[acyl-carrier-protein] dehydratase (n-C6:0) | (R)-3-Hydroxyhexanoyl-[acyl-carrier protein] => Water + trans-Hex-2-enoyl-[acyl-carrier protein] | cytosol | 2.3.1.-, 2.3.1.85, 2.3.1.86 | - | -
enoyl-[acyl-carrier-protein] reductase (NADH) (n-C6:0) | proton + Nicotinamide adenine dinucleotide - reduced + trans-Hex-2-enoyl-[acyl-carrier protein] => Hexanoyl-ACP (n-C6:0ACP) + Nicotinamide adenine dinucleotide | cytosol | 2.3.1.- | - | -
3-oxoacyl-[acyl-carrier-protein] synthase (n-C8:0) | proton + Hexanoyl-ACP (n-C6:0ACP) + Malonyl-[acyl-carrier protein] => 3-Oxooctanoyl-[acyl-carrier protein] + acyl carrier protein + carbon dioxide | cytosol | 2.3.1.86 | unknown gene and g.2789.peg.486 | -
3-oxoacyl-[acyl-carrier-protein] reductase (n-C8:0) | 3-Oxooctanoyl-[acyl-carrier protein] + proton + Nicotinamide adenine dinucleotide phosphate - reduced <=> (R)-3-Hydroxyoctanoyl-[acyl-carrier protein] + Nicotinamide adenine dinucleotide phosphate | cytosol | 1.1.1.100, 2.3.1.-, 2.3.1.85 | g.2789.peg.348 or g.2789.peg.1361 or g.2789.peg.1234 or g.2789.peg.449 | -
3-hydroxyacyl-[acyl-carrier-protein] dehydratase (n-C8:0) | (R)-3-Hydroxyoctanoyl-[acyl-carrier protein] => Water + trans-Oct-2-enoyl-[acyl-carrier protein] | cytosol | 2.3.1.-, 2.3.1.85, 2.3.1.86 | - | -
enoyl-[acyl-carrier-protein] reductase (NADH) (n-C8:0) | proton + Nicotinamide adenine dinucleotide - reduced + trans-Oct-2-enoyl-[acyl-carrier protein] => Nicotinamide adenine dinucleotide + Octanoyl-ACP (n-C8:0ACP) | cytosol | 2.3.1.- | - | -
3-oxoacyl-[acyl-carrier-protein] synthase (n-C10:0) | proton + Malonyl-[acyl-carrier protein] + Octanoyl-ACP (n-C8:0ACP) => 3-Oxodecanoyl-[acyl-carrier protein] + acyl carrier protein + carbon dioxide | cytosol | 2.3.1.86 | unknown gene and g.2789.peg.486 | -
3-oxoacyl-[acyl-carrier-protein] reductase (n-C10:0) | 3-Oxodecanoyl-[acyl-carrier protein] + proton + Nicotinamide adenine dinucleotide phosphate - reduced <=> (R)-3-Hydroxydecanoyl-[acyl-carrier protein] + Nicotinamide adenine dinucleotide phosphate | cytosol | 1.1.1.100, 2.3.1.-, 2.3.1.85 | g.2789.peg.449 or g.2789.peg.1234 or g.2789.peg.1361 or g.2789.peg.348 | -
3-hydroxyacyl-[acyl-carrier-protein] dehydratase (n-C10:0) | (R)-3-Hydroxydecanoyl-[acyl-carrier protein] => Water + trans-Dec-2-enoyl-[acyl-carrier protein] | cytosol | 2.3.1.-, 2.3.1.85, 2.3.1.86 | - | -
enoyl-[acyl-carrier-protein] reductase (NADH) (n-C10:0) | proton + Nicotinamide adenine dinucleotide - reduced + trans-Dec-2-enoyl-[acyl-carrier protein] => Decanoyl-ACP (n-C10:0ACP) + Nicotinamide adenine dinucleotide | cytosol | 2.3.1.- | - | -
3-oxoacyl-[acyl-carrier-protein] synthase (n-C12:0) | Decanoyl-ACP (n-C10:0ACP) + proton + Malonyl-[acyl-carrier protein] => 3-Oxododecanoyl-[acyl-carrier protein] + acyl carrier protein + carbon dioxide | cytosol | 2.3.1.86 | unknown gene and g.2789.peg.486 | -
3-oxoacyl-[acyl-carrier-protein] reductase (n-C12:0) | 3-Oxododecanoyl-[acyl-carrier protein] + proton + Nicotinamide adenine dinucleotide phosphate - reduced <=> (R)-3-Hydroxydodecanoyl-[acyl-carrier protein] + Nicotinamide adenine dinucleotide phosphate | cytosol | 1.1.1.100, 2.3.1.-, 2.3.1.85 | g.2789.peg.348 or g.2789.peg.1234 or g.2789.peg.1361 or g.2789.peg.449 | -
3-hydroxyacyl-[acyl-carrier-protein] dehydratase (n-C12:0) | (R)-3-Hydroxydodecanoyl-[acyl-carrier protein] => Water + trans-Dodec-2-enoyl-[acyl-carrier protein] | cytosol | 2.3.1.-, 2.3.1.85, 2.3.1.86 | - | -
enoyl-[acyl-carrier-protein] reductase (NADH) (n-C12:0) | proton + Nicotinamide adenine dinucleotide - reduced + trans-Dodec-2-enoyl-[acyl-carrier protein] => Dodecanoyl-ACP (n-C12:0ACP) + Nicotinamide adenine dinucleotide | cytosol | 2.3.1.- | - | -